One subsystem of 170187.11 (emmamglass/Bacterial_Pathogens_GENRE_Database), a genome-scale metabolic model of Streptococcus pneumoniae TIGR4: 4 reactions and 2 genes.
The model file names no subsystems; reactions are grouped by the subsystem or pathway that their identifiers have in BiGG, VMH, KEGG or MetaCyc, so a group may be only a fragment of its pathway.
Gene identifiers with a prefix, such as ccyn:CGC48_05255, appear to be sequence matches in KEGG and can belong to other species.

1. rxn07804, EC 1.-.-.-
   Trinitrotoluene + 2 NADPH + 2 H+ <-> 4-Hydroxylamino-2,6-dinitrotoluene + H2O + 2 NADP  (cytosol)
   Genes: ccyn:CGC48_05255

2. rxn07807, EC 1.-.-.-
   2 NADH + 2 H+ + Trinitrotoluene <-> H2O + 2 NAD + 4-Hydroxylamino-2,6-dinitrotoluene  (cytosol)
   Genes: ccyn:CGC48_05255

3. rxn07832, EC 1.-.-.-
   2 NADH + 2 H+ + Trinitrotoluene <-> 2-Hydroxylamino-4,6-dinitrotoluene + H2O + 2 NAD  (cytosol)
   Genes: ccyn:CGC48_05255

4. R09233, EC 1.14.12.-, 1.14.12.24
   2,4-DNT + NADH + O2 + H+ <-> 4-Methyl-5-nitrocatechol + NAD + Nitrite  (cytosol)
   Genes: pbm:CL52_14600

Subsystem: Nitrotoluene degradation